Cardiolipin Biosynthesis CL(a-13:0/i-14:0/17:0/i-21:0) (PW397009)

Organism: Homo sapiens
Category: Metabolic

Description
Cardiolipin (CL) is an important component of the inner mitochondrial membrane where it constitutes about 20% of the total lipid composition. It is essential for the optimal function of numerous enzymes that are involved in mitochondrial energy metabolism (Wikipedia). Cardiolipin biosynthesis occurs mainly in the mitochondria, but there also exists an alternative synthesis route for CDP-diacylglycerol that takes place in the endoplasmic reticulum. This second route may supplement this pathway. All membrane-localized enzymes are coloured dark green in the image. First, dihydroxyacetone phosphate (or glycerone phosphate) from glycolysis is used by the cytosolic enzyme glycerol-3-phosphate dehydrogenase [NAD(+)] to synthesize sn-glycerol 3-phosphate. Second, the mitochondrial outer membrane enzyme glycerol-3-phosphate acyltransferase esterifies an acyl-group to the sn-1 position of sn-glycerol 3-phosphate to form 1-acyl-sn-glycerol 3-phosphate (lysophosphatidic acid or LPA). Third, the enzyme 1-acyl-sn-glycerol-3-phosphate acyltransferase converts LPA into phosphatidic acid (PA or 1,2-diacyl-sn-glycerol 3-phosphate) by esterifying an acyl-group to the sn-2 position of the glycerol backbone. PA is then transferred to the inner mitochondrial membrane to continue cardiolipin synthesis. Fourth, magnesium-dependent phosphatidate cytidylyltransferase catalyzes the conversion of PA into CDP-diacylglycerol. Fifth, CDP-diacylglycerol--glycerol-3-phosphate 3-phosphatidyltransferase synthesizes phosphatidylglycerophosphate (PGP). Sixth, phosphatidylglycerophosphatase and protein-tyrosine phosphatase dephosphorylates PGP to form phosphatidylglycerol (PG). Last, cardiolipin synthase catalyzes the synthesis of cardiolipin by transferring a phosphatidyl group from a second CDP-diacylglycerol to PG. It requires a divalent metal cation cofactor.

Proteins
Glycerol-3-phosphate dehydrogenase [NAD(+)], cytoplasmic (GPD1, P21695); 1-Acyl-sn-glycerol-3-phosphate acyltransferase epsilon (AGPAT5, Q9NUQ2); Phosphatidate cytidylyltransferase 2 (CDS2, O95674); CDP-diacylglycerol--glycerol-3-phosphate 3-phosphatidyltransferase, mitochondrial (PGS1, Q32NB8); Phosphatidylglycerophosphatase and protein-tyrosine phosphatase 1 (PTPMT1, Q8WUK0); Cardiolipin synthase (CRLS1, Q9UJA2); Glycerol-3-phosphate acyltransferase

Genes in the diagram
GPAM

Metabolites
Anteisotridecanoyl-CoA; CDP-DG(a-13:0/i-14:0); Coenzyme A; Cytidine monophosphate; Cytidine triphosphate; Dihydroxyacetone phosphate; Glycerol 3-phosphate; Hydrogen Ion; Isotetradecanoyl-CoA; LysoPA(a-13:0/0:0); NAD; NADH; PA(a-13:0/i-14:0); PG(16:0/16:0); PGP(a-13:0/i-14:0); Phosphate; Pyrophosphate; Water

Reactions among these elements
1. Dihydroxyacetone phosphate + NADH => Glycerol 3-phosphate + NAD; enzyme: Glycerol-3-phosphate dehydrogenase [NAD(+)], cytoplasmic (GPD1)
2. Anteisotridecanoyl-CoA + Glycerol 3-phosphate => Coenzyme A + LysoPA(a-13:0/0:0); enzyme: Glycerol-3-phosphate acyltransferase (GPAM)
3. LysoPA(a-13:0/0:0) + Isotetradecanoyl-CoA => PA(a-13:0/i-14:0) + Coenzyme A; enzyme: 1-Acyl-sn-glycerol-3-phosphate acyltransferase epsilon (AGPAT5)
4. Cytidine triphosphate + PA(a-13:0/i-14:0) => Pyrophosphate + CDP-DG(a-13:0/i-14:0); enzyme: Phosphatidate cytidylyltransferase 2 (CDS2)
5. CDP-DG(a-13:0/i-14:0) + Glycerol 3-phosphate => PGP(a-13:0/i-14:0) + Cytidine monophosphate; enzyme: CDP-diacylglycerol--glycerol-3-phosphate 3-phosphatidyltransferase, mitochondrial (PGS1)

References
PMID 16678169, PMID 21173190, PMID 22409430, PMID 18238778, PMID 16460752